Cardiolipin Biosynthesis CL(8:0/11:0/18:0/22:0) (SMP0226796)

Organism: Homo sapiens
Category: Metabolite Pathway / Metabolic

Reactions among these elements:
1. Dihydroxyacetone phosphate + NADH => Glycerol 3-phosphate + NAD; catalysed by Glycerol-3-phosphate dehydrogenase [NAD(+)], cytoplasmic (GPD1)
2. Octanoyl-CoA + Glycerol 3-phosphate => Coenzyme A + LysoPA(8:0/0:0); catalysed by Glycerol-3-phosphate acyltransferase (GPAM)

Proteins:
Glycerol-3-phosphate dehydrogenase [NAD(+)], cytoplasmic (GPD1, P21695); 1-Acyl-sn-glycerol-3-phosphate acyltransferase epsilon (AGPAT5, Q9NUQ2); Phosphatidate cytidylyltransferase 2 (CDS2, O95674); CDP-diacylglycerol--glycerol-3-phosphate 3-phosphatidyltransferase, mitochondrial (PGS1, Q32NB8); Phosphatidylglycerophosphatase and protein-tyrosine phosphatase 1 (PTPMT1, Q8WUK0); Cardiolipin synthase (CRLS1, Q9UJA2); Glycerol-3-phosphate acyltransferase

Genes in the diagram:
GPAM

Metabolites:
CDP-DG(18:0/22:0); Coenzyme A; Cytidine monophosphate; Cytidine triphosphate; Dihydroxyacetone phosphate; Glycerol 3-phosphate; Hydrogen Ion; LysoPA(8:0/0:0); NAD; NADH; Octanoyl-CoA; PG(16:0/16:0); Phosphate; Pyrophosphate; Undecanoyl-CoA; Water

Description:
Cardiolipin (CL) is an important component of the inner mitochondrial membrane where it constitutes about 20% of the total lipid composition. It is essential for the optimal function of numerous enzymes that are involved in mitochondrial energy metabolism (Wikipedia). Cardiolipin biosynthesis occurs mainly in the mitochondria, but there also exists an alternative synthesis route for CDP-diacylglycerol that takes place in the endoplasmic reticulum. This second route may supplement this pathway. All membrane-localized enzymes are coloured dark green in the image. First, dihydroxyacetone phosphate (or glycerone phosphate) from glycolysis is used by the cytosolic enzyme glycerol-3-phosphate dehydrogenase [NAD(+)] to synthesize sn-glycerol 3-phosphate. Second, the mitochondrial outer membrane enzyme glycerol-3-phosphate acyltransferase esterifies an acyl-group to the sn-1 position of sn-glycerol 3-phosphate to form 1-acyl-sn-glycerol 3-phosphate (lysophosphatidic acid or LPA). Third, the enzyme 1-acyl-sn-glycerol-3-phosphate acyltransferase converts LPA into phosphatidic acid (PA or 1,2-diacyl-sn-glycerol 3-phosphate) by esterifying an acyl-group to the sn-2 position of the glycerol backbone. PA is then transferred to the inner mitochondrial membrane to continue cardiolipin synthesis. Fourth, magnesium-dependent phosphatidate cytidylyltransferase catalyzes the conversion of PA into CDP-diacylglycerol. Fifth, CDP-diacylglycerol--glycerol-3-phosphate 3-phosphatidyltransferase synthesizes phosphatidylglycerophosphate (PGP). Sixth, phosphatidylglycerophosphatase and protein-tyrosine phosphatase dephosphorylates PGP to form phosphatidylglycerol (PG). Last, cardiolipin synthase catalyzes the synthesis of cardiolipin by transferring a phosphatidyl group from a second CDP-diacylglycerol to PG. It requires a divalent metal cation cofactor.

References:
PMID 16678169, PMID 21173190, PMID 22409430, PMID 18238778, PMID 24549054, PMID 7772607, PMID 14702039, PMID 17974005